SRR9220442.asm1 (Gibbons-Lab/2021_microbiome_course_data): Pentose phosphate pathway
Organism: an organism or community that the file does not name
14 reactions and 14 genes.
The model file names no subsystems; reactions are grouped by the subsystem or pathway that their identifiers have in BiGG, VMH, KEGG or MetaCyc, so a group may be only a fragment of its pathway.

- Sedoheptulose 1,7-bisphosphate <-> Dihydroxyacetone phosphate + D-Erythrose 4-phosphate in the cytosol. Sedoheptulose 1,7-bisphosphate D-glyceraldehyde-3-phosphate-lyase (EC 4.1.2.13), encoded by k141_18_75.
- Glyceraldehyde 3-phosphate + Sedoheptulose 7-phosphate <-> D-Erythrose 4-phosphate + D-Fructose 6-phosphate in the cytosol. Transaldolase (EC 2.2.1.2), encoded by k141_17_415.
- D-Erythrose 4-phosphate + D-Xylulose 5-phosphate <-> D-Fructose 6-phosphate + Glyceraldehyde 3-phosphate in the cytosol. Transketolase (EC 2.2.1.1), encoded by k141_17_416.
- Alpha-D-Ribose 5-phosphate + D-Xylulose 5-phosphate <-> Glyceraldehyde 3-phosphate + Sedoheptulose 7-phosphate in the cytosol. Transketolase (EC 2.2.1.1), encoded by k141_17_416.
- D-Glucose 6-phosphate + NADP+ <-> 6-phospho-D-glucono-1,5-lactone + H+ + NADPH in the cytosol. Glucose 6-phosphate dehydrogenase (EC 1.1.1.363, 1.1.1.49), encoded by k141_17_190.
- 6-phospho-D-glucono-1,5-lactone + H2O -> 6-Phospho-D-gluconate + H+ in the cytosol. 6-phosphogluconolactonase (EC 3.1.1.31), encoded by k141_17_192 or k141_4_28.
- 6-Phospho-D-gluconate -> 2-Dehydro-3-deoxy-D-gluconate 6-phosphate + H2O in the cytosol. 6-phosphogluconate dehydratase (EC 4.2.1.12), encoded by k141_17_84 or k141_8_53.
- 2-Dehydro-3-deoxy-D-gluconate 6-phosphate -> Glyceraldehyde 3-phosphate + Pyruvate in the cytosol. 2-dehydro-3-deoxy-phosphogluconate aldolase (EC 4.1.2.14, 4.1.2.55), no gene assigned.
- 6-Phospho-D-gluconate + NADP+ -> CO2 + NADPH + D-Ribulose 5-phosphate in the cytosol. Phosphogluconate dehydrogenase (EC 1.1.1.351, 1.1.1.44), encoded by k141_17_187 or k141_18_231.
- D-Ribulose 5-phosphate <-> D-Xylulose 5-phosphate in the cytosol. Ribulose 5-phosphate 3-epimerase (EC 5.1.3.1), encoded by k141_17_458.
- Phosphate + D-Xylulose 5-phosphate -> Acetyl phosphate + Glyceraldehyde 3-phosphate + H2O in the cytosol. Phosphoketolase (xylulose-5-phosphate utilizing), encoded by k141_17_251.
- Alpha-D-Ribose 5-phosphate <-> D-Ribulose 5-phosphate in the cytosol. Ribose-5-phosphate isomerase (EC 5.3.1.6), encoded by k141_18_399.
- D-Glucose 6-phosphate <-> Beta D glucose 6 phosphate in the cytosol. Glucose 6 phosphate isomerase (EC 5.1.3.15, 5.3.1.9), encoded by k141_18_267.
- Beta D glucose 6 phosphate + NADP+ -> 6-phospho-D-glucono-1,5-lactone + H+ + NADPH in the cytosol. Beta-D-Glucose-6-phosphate NADP+ 1-oxoreductase (EC 1.1.1.363, 1.1.1.49), encoded by k141_17_190.